KBase model GCF_000017145.1: Nicotinate and nicotinamide metabolism
Organism: Sinorhizobium medicae WSM419
14 reactions and 17 genes.
The model file names no subsystems; reactions are grouped by the subsystem or pathway that their identifiers have in BiGG, VMH, KEGG or MetaCyc, so a group may be only a fragment of its pathway.

reaction | equation | compartment | EC | gene rule | PMID
Nicotinamide ribonucleotide phosphohydrolase | H2O + Nicotinamide ribonucleotide -> Phosphate + N-Ribosylnicotinamide | cytosol | 3.1.3.5 | Smed_2690 | -
N-Ribosylnicotinamide:orthophosphate ribosyltransferase | Phosphate + N-Ribosylnicotinamide <-> H+ + Nicotinamide + Ribose 1-phosphate | cytosol | 2.4.2.1 | Smed_0467 and Smed_3341 | -
Nicotinamide amidohydrolase | H2O + Nicotinamide -> NH3 + Niacin | cytosol | 3.5.1.19, 3.5.1.4 | Smed_3660 and Smed_0199 | -
Nicotinate D-ribonucleoside:orthophosphate ribosyltransferase | Phosphate + Nicotinate D-ribonucleoside <-> H+ + Niacin + Ribose 1-phosphate | cytosol | 2.4.2.1 | Smed_0467 and Smed_3341 | -
Nicotinate D-ribonucleotide:diphosphate phosphoribosyltransferase | PPi + Nicotinate ribonucleotide <-> PRPP + Niacin | cytosol | 2.4.2.11 | Smed_0200 | -
Nicotinate-nucleotide:pyrophosphate phosphoribosyltransferase (carboxylating) | H+ + PRPP + Quinolinate -> CO2 + PPi + Nicotinate ribonucleotide | cytosol | 2.4.2.19 | Smed_0701 | -
Nicotinate D-ribonucleotide phosphohydrolase | H2O + Nicotinate ribonucleotide -> Phosphate + Nicotinate D-ribonucleoside | cytosol | 3.1.3.5 | Smed_2690 | -
ATP:nicotinamide-nucleotide adenylyltransferase | ATP + Nicotinate ribonucleotide <-> PPi + Deamido-NAD | cytosol | 2.7.7.1, 2.7.7.18 | Smed_3012 | -
Deamido-NAD+:L-glutamine amido-ligase (AMP-forming) | H2O + ATP + L-Glutamine + Deamido-NAD -> NAD + PPi + AMP + L-Glutamate + 2 H+ | cytosol | 6.3.5.1 | Smed_1566 | -
deamido-NAD+:ammonia ligase (AMP-forming) | ATP + NH3 + Deamido-NAD -> NAD + PPi + AMP + 2 H+ | cytosol | 6.3.1.5, 6.3.5.1 | Smed_1566 and Smed_4337 | -
NADPH:NAD+ oxidoreductase (B-specific) | NAD + NADPH <-> NADH + NADP | cytosol | 1.6.1.1, 1.6.1.2, 1.6.1.3 | Smed_1462 or (Smed_2758 and Smed_2759) or Smed_2757 | -
ATP:NAD+ 2'-phosphotransferase | ATP + NAD <-> NADP + ADP + H+ | cytosol | 2.7.1.23 | Smed_0963 | -
L-aspartate:oxygen oxidoreductase | O2 + L-Aspartate -> H2O2 + H+ + Iminoaspartate | cytosol | 1.4.3.16 | Smed_0700 | -
glycerone phosphate:iminosuccinate alkyltransferase (cyclizing) | Glycerone-phosphate + Iminoaspartate -> 2 H2O + Phosphate + Quinolinate | cytosol | 2.5.1.72 | Smed_0699 | -